One subsystem of 2021361.5 (emmamglass/Gardnerella_Pangenome), a genome-scale metabolic model of Bifidobacteriaceae bacterium NR017: 43 reactions.
The model file names no subsystems; reactions are grouped by the subsystem or pathway that their identifiers have in BiGG, VMH, KEGG or MetaCyc, so a group may be only a fragment of its pathway.

1. Co(III) Reductase: S. oneidensis
   methymenaquinol 7 [extracellular] + 2 Co3+ [extracellular] ⇌ methylmenaquinone 7 [cytosol] + 2 H+ [cytosol] + 2 Co2+ [cytosol]

2. cobalt (Co+2) transport out via proton antiport (periplasm)
   H+ [extracellular] + Co2+ [extracellular] ⇌ H+ [cytosol] + Co2+ [cytosol]

3. Tetrathionate Reductase
   Tetrathionate [extracellular] + methymenaquinol 7 [extracellular] ⇌ 2 H2S2O3 [cytosol] + methylmenaquinone 7 [cytosol]

4. Nitrite Reductase, EC 1.7.2.2
   H+ [extracellular] + Nitrite [extracellular] + 3 methymenaquinol 7 [extracellular] ⇌ 2 H2O [cytosol] + NH3 [cytosol] + 3 methylmenaquinone 7 [cytosol]

5. sodium proton antiporter (H:NA is 1.5) (periplasm)
   3 H+ [extracellular] + 2 Na+ [extracellular] ⇌ 2 Na+ [cytosol] + 3 H+ [cytosol]

6. Trans-Rxnavi-26568.Ce
   O2 [extracellular] ⇌ O2 [cytosol]

7. Intracellular_FADH2_transport
   FADH2 [extracellular] ⇌ FADH2 [cytosol]

8. Chloride/Proton Antiport
   2 Cl- [extracellular] + H+ [extracellular] ⇌ H+ [cytosol] + 2 Cl- [cytosol]

9. ADP:ATP exchange
   Phosphate [extracellular] ⇌ ATP [cytosol] + ADP [cytosol] + Phosphate [cytosol]

10. Squalene-2,3-epoxide endoplamic reticular transport
   Squalene 2,3-oxide [extracellular] ⇌ Squalene 2,3-oxide [cytosol]

11. Nadh Transport, Glyoxysome
   H+ [extracellular] ⇌ NADH [cytosol] + H+ [cytosol]

12. Light_rxn_2
   3 ADP [cytosol] + 3 Phosphate [extracellular] + 14 H+ [extracellular] ⇌ 3 H2O [cytosol] + 3 ATP [cytosol] + 11 H+ [cytosol]

13. calcium transport in/out via proton antiporter, EC 2.A.19.-.-
   Ca2+ [extracellular] + H+ [extracellular] ⇌ Ca2+ [cytosol] + H+ [cytosol]

14. Cotransport of L-histidine and H+
   2 L-Histidine [extracellular] + 2 H+ [extracellular] ⇌ 2 H+ [cytosol] + 2 L-Histidine [cytosol]

15. Transport of 4-methyl-2-oxopentanoate, mitochondrial
   4MOP [extracellular] ⇌ 4MOP [cytosol]

16. Mitochondrial thiamine pyrophosphate carrier 1
   TPP [extracellular] ⇌ TPP [cytosol]

17. Ferric Iron Updtake (Oxidizing), Plasma Membrane
   4 Fe2+ [extracellular] + O2 [extracellular] + 4 H+ [extracellular] ⇌ 2 H2O [cytosol] + 4 fe3 [cytosol]

18. phosphatidylethanolamine mitochondrial transport, yeast-specific
   Phosphatidylethanolamine [extracellular] ⇌ Phosphatidylethanolamine [cytosol]

19. manganese transport in via proton symport, EC 2.A.55.-.-
   Mn2+ [extracellular] + H+ [extracellular] ⇌ Mn2+ [cytosol] + H+ [cytosol]

20. Transport of dethiobiotin, mitochondrial
   Dethiobiotin [extracellular] ⇌ Dethiobiotin [cytosol]

21. electrogenic potassium:proton antiport
   2 H+ [extracellular] + K+ [extracellular] ⇌ 2 H+ [cytosol] + K+ [cytosol]

22. 3-Methyl-2-oxopentanoate transport, diffusion, mitochondrial
   3MOP [extracellular] ⇌ 3MOP [cytosol]

23. magnesium (Mg+2) transport in/out via proton antiport (periplasm)
   2 H+ [extracellular] + Mg [extracellular] ⇌ 2 H+ [cytosol] + Mg [cytosol]

24. sodium independent glutamine/arginine exchange
   L-Arginine [extracellular] + L-Glutamine [extracellular] ⇌ L-Arginine [cytosol] + L-Glutamine [cytosol]

25. Cotransport of L-serine and H+
   2 L-Serine [extracellular] + 2 H+ [extracellular] ⇌ 2 L-Serine [cytosol] + 2 H+ [cytosol]

26. Cotransport of L-leucine and H+
   2 H+ [extracellular] + 2 L-Leucine [extracellular] ⇌ 2 H+ [cytosol] + 2 L-Leucine [cytosol]

27. Trans-Rxnbwi-115637.Ce.Maizeexp.Tyr_Tyr, EC 2.A.3.1.-
   L-Tyrosine [extracellular] + H+ [extracellular] ⇌ H+ [cytosol] + L-Tyrosine [cytosol]

28. Nitrogen exchange, diffusion
   N2 [extracellular] ⇌ N2 [cytosol]

29. aspartate-glutamate peroxisomal shuttle
   L-Glutamate [extracellular] + L-Aspartate [extracellular] ⇌ L-Glutamate [cytosol] + L-Aspartate [cytosol]

30. Cotransport of L-alanine and H+
   2 L-Alanine [extracellular] + 2 H+ [extracellular] ⇌ 2 L-Alanine [cytosol] + 2 H+ [cytosol]

31. Cotransport of L-cysteine and H+
   2 H+ [extracellular] + 2 L-Cysteine [extracellular] ⇌ 2 H+ [cytosol] + 2 L-Cysteine [cytosol]

32. Cotransport of L-methionine and H+
   2 L-Methionine [extracellular] + 2 H+ [extracellular] ⇌ 2 L-Methionine [cytosol] + 2 H+ [cytosol]

33. tryptophan uptake
   L-Tryptophan [extracellular] ⇌ L-Tryptophan [cytosol]

34. Cotransport of L-phenylalanine and H+
   2 L-Phenylalanine [extracellular] + 2 H+ [extracellular] ⇌ 2 L-Phenylalanine [cytosol] + 2 H+ [cytosol]

35. L-Isoleucine Transport In Via Sodium Symport
   L-Isoleucine [extracellular] + Na+ [extracellular] ⇌ L-Isoleucine [cytosol] + Na+ [cytosol]

36. L-Lysine Transport Out Via Proton Antiport Reversible
   L-Lysine [extracellular] + H+ [extracellular] ⇌ L-Lysine [cytosol] + H+ [cytosol]

37. Galactose Transporter
   D-Glucose [extracellular] ⇌ D-Glucose [cytosol]

38. Trans-Rxnbwi-115362.Ce.Maizeexp.Val_Val
   L-Valine [extracellular] ⇌ L-Valine [cytosol]

39. Na+/Proline-L Symporter
   L-Proline [extracellular] + Na+ [extracellular] ⇌ L-Proline [cytosol] + Na+ [cytosol]

40. Trans-Rxnbwi-115362.Ce.Maizeexp.Asn_Asn
   L-Asparagine [extracellular] ⇌ L-Asparagine [cytosol]

41. Nitrite Transport In Via Proton Symport, Reversible
   Nitrite [extracellular] + H+ [extracellular] ⇌ H+ [cytosol] + Nitrite [cytosol]

42. Cotransport of L-glycine and H+
   2 Glycine [extracellular] + 2 H+ [extracellular] ⇌ 2 Glycine [cytosol] + 2 H+ [cytosol]

43. L-threonine  via sodium symport (periplasm)
   L-Threonine [extracellular] + Na+ [extracellular] ⇌ L-Threonine [cytosol] + Na+ [cytosol]

Subsystem: Transport